Lactococcus_lactis_subsp._cremoris_MG1363_GCF_000009425.1 (wupeng1998/PEAR): Pentose phosphate pathway
Organism: Lactococcus cremoris subsp. cremoris MG1363
14 reactions and 14 genes.
The model file names no subsystems; reactions are grouped by the subsystem or pathway that their identifiers have in BiGG, VMH, KEGG or MetaCyc, so a group may be only a fragment of its pathway.

- D-Glucose 6-phosphate + NADP+ <-> 6-phospho-D-glucono-1,5-lactone + H+ + NADPH in the cytosol. Glucose 6-phosphate dehydrogenase (EC 1.1.1.363, 1.1.1.49), encoded by WP_011836126.1.
- 6-phospho-D-glucono-1,5-lactone + H2O -> 6-Phospho-D-gluconate + H+ in the cytosol. 6-phosphogluconolactonase (EC 3.1.1.31), encoded by WP_011676603.1 or WP_011836068.1.
- 6-Phospho-D-gluconate -> 2-Dehydro-3-deoxy-D-gluconate 6-phosphate + H2O in the cytosol. 6-phosphogluconate dehydratase (EC 4.2.1.12), encoded by WP_011835159.1.
- 2-Dehydro-3-deoxy-D-gluconate 6-phosphate -> Glyceraldehyde 3-phosphate + Pyruvate in the cytosol. 2-dehydro-3-deoxy-phosphogluconate aldolase (EC 4.1.2.14, 4.1.2.55, 4.1.3.42), encoded by WP_011676669.1.
- D-Erythrose 4-phosphate + D-Xylulose 5-phosphate <-> D-Fructose 6-phosphate + Glyceraldehyde 3-phosphate in the cytosol. Transketolase (EC 2.2.1.1), encoded by WP_011834830.1.
- Alpha-D-Ribose 5-phosphate + D-Xylulose 5-phosphate <-> Glyceraldehyde 3-phosphate + Sedoheptulose 7-phosphate in the cytosol. Transketolase (EC 2.2.1.1), encoded by WP_011834830.1.
- ATP + Sedoheptulose 7-phosphate -> ADP + H+ + Sedoheptulose 1,7-bisphosphate in the cytosol. Phosphofructokinase (s7p) (EC 2.7.1.11), encoded by WP_003131080.1 and WP_003131080.1.
- H2O + Sedoheptulose 1,7-bisphosphate -> Phosphate + Sedoheptulose 7-phosphate in the cytosol. Sedoheptulose-bisphosphatase (EC 3.1.3.11, 3.1.3.37), encoded by WP_011834341.1.
- Sedoheptulose 1,7-bisphosphate <-> Dihydroxyacetone phosphate + D-Erythrose 4-phosphate in the cytosol. Sedoheptulose 1,7-bisphosphate D-glyceraldehyde-3-phosphate-lyase (EC 4.1.2.13), encoded by WP_003131457.1.
- Alpha-D-Ribose 5-phosphate <-> D-Ribulose 5-phosphate in the cytosol. Ribose-5-phosphate isomerase (EC 5.3.1.6), encoded by WP_011834899.1 and WP_011834899.1.
- D-Ribulose 5-phosphate <-> D-Xylulose 5-phosphate in the cytosol. Ribulose 5-phosphate 3-epimerase (EC 5.1.3.1), encoded by WP_011835884.1 or WP_011834898.1.
- D-Glucose 6-phosphate <-> Beta D glucose 6 phosphate in the cytosol. Glucose 6 phosphate isomerase (EC 5.1.3.15, 5.3.1.9), encoded by WP_010906353.1.
- Beta D glucose 6 phosphate + NADP+ -> 6-phospho-D-glucono-1,5-lactone + H+ + NADPH in the cytosol. Beta-D-Glucose-6-phosphate NADP+ 1-oxoreductase (EC 1.1.1.363, 1.1.1.49), encoded by WP_011836126.1.
- 2-deoxy-alpha-D-ribose 1-phosphate -> 2-Deoxy-D-ribose 5-phosphate + 2 H+ in the cytosol. X, encoded by WP_011835429.1.